One subsystem of universe_bacteria (cdanielmachado/carveme), a genome-scale metabolic model of an organism or community that the file does not name: 6 reactions.
The model file names no subsystems; reactions are grouped by the subsystem or pathway that their identifiers have in BiGG, VMH, KEGG or MetaCyc, so a group may be only a fragment of its pathway.

reaction | equation | compartment | EC | gene rule | PMID
CO2FO | Carbon monoxide + Oxidized ferredoxin + H2O => CO2 + Reduced ferredoxin + 2 H+ | cytosol | - | - | -
FORMATE-DEHYDROGENASE-NADP+-RXN | Formate + NADP+ => CO2 + NADPH | cytosol | - | - | -
FNRR | Oxidized ferredoxin + NADH => Reduced ferredoxin + H+ + NAD+ | cytosol | - | - | -
FNRR3 | Oxidized ferredoxin + Hydrogen => Reduced ferredoxin + 2 H+ | cytosol | - | - | -
NADH dehydrogenase (ubiquinone-8 & 3.5 protons) | 4.5 H+ [cytosol] + NADH [cytosol] + Ubiquinone-8 [cytosol] => 3.5 H+ [extracellular space] + NAD+ [cytosol] + Ubiquinol-8 [cytosol] | several | 1.6.5.3 | - | -
Succinyl-coA reductase (NADPH) | H+ + NADPH + Succinyl-CoA <=> CoA + NADP+ + Succinic semialdehyde | cytosol | 1.2.1.76 | - | -

Subsystem: Oxidoreduction of electron transfer metabolites